AGORA2 Staphylococcus aureus M0964: Cell wall biosynthesis
Organism: Staphylococcus aureus M0964
74 reactions and 32 genes.

- N-Acetyl-beta-D-mannosaminyl-1,4-N-acetyl-D- glucosaminyldiphosphoundecaprenol + 45 CDPglycerol ⇌ 45 CMP + 45 H+ + Prenol-45n teichoic acid in the cytosol. CDP-glycerol polyglycerophosphate glycerophosphotransferase, encoded by unknown gene and WUM_RS06890.
- 45 D-alanine + 45 ATP + Prenol-45n teichoic acid → 45 AMP + 45 H2O + 45 Diphosphate + Prenol-45n teichoic acid-alanine substituted in the cytosol. D-alanine-polyphosphoribitol ligase, encoded by WUM_RS08245 and WUM_RS08230 and WUM_RS08240 and WUM_RS08235.
- Peptidoglycan polymer (n-1 subunits) + Prenol-45n teichoic acid-alanine substituted ⇌ glycerol teichoic acid (n=45), linked, D-ala substituted + Undecaprenyl phosphate in the cytosol. Teichoic acid D-alanine substituted export, encoded by (WUM_RS06885 or WUM_RS13305) and (WUM_RS13310 or WUM_RS06880).
- UDP-N-acetyl-alpha-D-glucosamine(2-) + Undecaprenyl phosphate → UMP + Undecaprenyl diphospho N-acetyl-glucosamine in the cytosol. UDP-N-acetylglucosamine:undecaprenylphosphate N-acetylglucosamine -1-phosphate transferase (EC 2.7.8.33), encoded by WUM_RS07425.
- H2O + 30 UDP-N-acetyl-D-galactosamine(2-) + 30 UDPglucose ⇌ minor teichoic acid (acetylgalactosamine glucose phosphate, n=30) + 30 UDP + 30 UMP in the cytosol. Minor teichoic acid synthesis (n=30), no gene assigned.
- 45 UDP-N-acetyl-D-galactosamine(2-) + 45 UDP-D-glucuronate ⇌ 45 H+ + teichuronic acid (GlcA + GalNac, 45 repeating unit) + 45 UDP + 45 UMP in the cytosol. teichuronic acid n=45 unlinked GalNAc-GlcA repeated, encoded by unknown genes and WUM_RS04435 and unknown genes.
- UDP-N-acetylmuramoyl-L-alanyl-gamma-D-glutamyl-L-lysyl-D-alanyl-D-alanine + Undecaprenyl phosphate → Undecaprenyl-diphospho-N-acetylmuramoyl-L-alanyl-gamma-D-glutamyl-L-lysyl-D-alanyl-D-alanine + UMP in the cytosol. phospho-N-acetylmuramoyl-pentapeptide-transferase (gamma-glutamate) (EC 2.7.8.13), encoded by WUM_RS09450.
- Undecaprenyl-diphospho-N-acetylmuramoyl-L-alanyl-gamma-D-glutamyl-L-lysyl-D-alanyl-D-alanine + UDP-N-acetyl-alpha-D-glucosamine(2-) → H+ + Undecaprenyl-diphospho-N-acetylmuramoyl-(N-acetylglucosamine)-L-alanyl-gamma-D-glutamyl-L-lysyl-D-alanyl-D-alanine + UDP in the cytosol. UDP-N-acetylglucosamine-N-acetylmuramyl-(pentapeptide)pyrophosphoryl-undecaprenol N-acetylglucosamine transferase (EC 2.4.1.227), encoded by WUM_RS10620.
- ATP + Ammonium + Undecaprenyl-diphospho-N-acetylmuramoyl-(N-acetylglucosamine)-L-alanyl-gamma-D-glutamyl-L-lysyl-D-alanyl-D-alanine → ADP + H+ + phosphate + Undecaprenyl-diphospho-N-acetylmuramoyl-(N-acetylglucosamine)-L-alanyl-D-isoglutaminyl-L-lysyl-D-alanyl-D-alanine in the cytosol. glutamine synthetase (uaaGgla) (EC 6.3.1.2), encoded by WUM_RS10080.
- Undecaprenyl phosphate + UDP-N-acetylmuramoyl-L-alanyl-D-glutamyl-meso-2,6-diaminopimeloyl-D-alanyl-D-alanine → Undecaprenyl-diphospho-N-acetylmuramoyl-L-alanyl-D-glutamyl-meso-2,6-diaminopimeloyl-D-alanyl-D-alanine + UMP in the cytosol. phospho-N-acetylmuramoyl-pentapeptide-transferase (meso-2,6-diaminopimelate) (EC 2.7.8.13), encoded by WUM_RS09450.
- UDP-N-acetyl-alpha-D-glucosamine(2-) + Undecaprenyl-diphospho-N-acetylmuramoyl-L-alanyl-D-glutamyl-meso-2,6-diaminopimeloyl-D-alanyl-D-alanine → H+ + Undecaprenyl-diphospho-N-acetylmuramoyl-(N-acetylglucosamine)-L-ala-D-glu-meso-2,6-diaminopimeloyl-D-ala-D-ala + UDP in the cytosol. UDP-N-acetylglucosamine-N-acetylmuramyl-(pentapeptide)pyrophosphoryl-undecaprenol N-acetylglucosamine transferase (EC 2.4.1.227), encoded by WUM_RS10620.
- ATP + Ammonium + Undecaprenyl-diphospho-N-acetylmuramoyl-(N-acetylglucosamine)-L-ala-D-glu-meso-2,6-diaminopimeloyl-D-ala-D-ala → ADP + H+ + phosphate + Undecaprenyl-diphospho-N-acetylmuramoyl-(N-acetylglucosamine)-L-alanyl-D-glutaminyl-meso-2,6-diaminopimeloyl-D-alanyl-D-alanine in the cytosol. glutamine synthetase (uaagmda) (EC 6.3.1.2), encoded by WUM_RS10080.
- Peptidoglycan polymer (n-1 subunits) + H+ + Undecaprenyl-diphospho-N-acetylmuramoyl-(N-acetylglucosamine)-L-ala-D-glu-meso-2,6-diaminopimeloyl-D-ala-D-ala → Peptidoglycan polymer (n subunits) + CO2 + Undecaprenyl diphosphate in the cytosol. Peptidoglycan subunit synthesis, encoded by WUM_RS10770 or WUM_RS12455.
- H2O + Undecaprenyl diphosphate → H+ + phosphate + Undecaprenyl phosphate in the cytosol. undecaprenyl-diphosphatase (EC 3.6.1.27), encoded by WUM_RS07110.
- Peptidoglycan polymer (n-1 subunits) + Prenol-45n teichoic acid-glucose substituted ⇌ glycerol teichoic acid (n=45), linked, glucose substituted + Undecaprenyl phosphate in the cytosol. Teichoic acid glucose substituted export, encoded by (WUM_RS06885 or WUM_RS13305) and (WUM_RS13310 or WUM_RS06880).
- Peptidoglycan polymer (n-1 subunits) + Prenol-45n teichoic acid ⇌ glycerol teichoic acid (n=45), linked, unsubstituted + Undecaprenyl phosphate in the cytosol. Teichoic acid unsubstituted export, encoded by (WUM_RS06885 or WUM_RS13305) and (WUM_RS06880 or WUM_RS13310).
- Prenol-45n teichoic acid + 45 UDPglucose ⇌ 45 H+ + Prenol-45n teichoic acid-glucose substituted + 45 UDP in the cytosol. Polyglycerol-phosphate alpha-glucosyltransferase, encoded by WUM_RS06525 or WUM_RS17920 or WUM_RS06530.
- Acetyl-CoA + D-Glucosamine 1-phosphate → N-Acetyl-D-glucosamine 1-phosphate + CoA + H+ in the cytosol. glucosamine-1-phosphate N-acetyltransferase (EC 2.3.1.157), encoded by 1169256.3.419_5_4.peg.
- ATP + Ammonium + Undecaprenyl-diphospho-N-acetylmuramoyl-(N-acetylglucosamine)-L-alanyl-D-glutamyl-L-lysyl-D-alanyl-D-alanine → ADP + H+ + phosphate + Undecaprenyl-diphospho-N-acetylmuramoyl-(N-acetylglucosamine)-L-alanyl-D-glutaminyl-L-lysyl-D-alanyl-D-alanine in the cytosol. glutamine synthetase (uaaAgld) (EC 6.3.1.2), encoded by WUM_RS10080.
- Glycerol 3-phosphate + fa6coa,Iso-C16:0 CoA Isohexadecanoyl-CoA ⇌ 1-hexadecanoyl-sn-glycerol 3-phosphate + CoA in the cytosol. Hexadecanoyl(palmitoyl)-glycerol-3-phosphate O-acyltransferase, encoded by WUM_RS10305 and WUM_RS09680.
- 1,2-Diisoheptadecanoyl-sn-glycerol + UDPglucose ⇌ H+ + Monoglucosyl-1,2 diisoheptadecanoylglycerol + UDP in the cytosol. isoheptadecanoyl-UDP-glucosyltransferase (monoglucosyl), encoded by WUM_RS08645.
- Monoglucosyl-1,2 diisoheptadecanoylglycerol + UDPglucose ⇌ Diglucosyl-1,2 diisoheptadecanoylglycerol + H+ + UDP in the cytosol. isoheptadecanoyl-UDP-glucosyltransferase (diglucosyl), encoded by WUM_RS08645.
- 24 CDPglycerol + Diglucosyl-1,2 diisoheptadecanoylglycerol ⇌ 24 CMP + 24 H+ + Isoheptadecanoyllipoteichoic acid (n=24), linked, unsubstituted in the cytosol. isoheptadecanoyl-lipoteichoic acid synthesis (n=24), linked, unsubstituted (EC 2.7.8.12), no gene assigned.
- Isoheptadecanoyllipoteichoic acid (n=24), linked, unsubstituted + 24 UDPglucose ⇌ 24 H+ + Isoheptadecanoyllipoteichoic acid (n=24), linked, glucose substituted + 24 UDP in the cytosol. Isoheptadecanoyl-lipoteichoic acid synthesis n=24 linked glucose substituted, encoded by WUM_RS06530 or WUM_RS06525 or WUM_RS17920.
- 24 D-alanine + 24 ATP + Isoheptadecanoyllipoteichoic acid (n=24), linked, unsubstituted → 24 AMP + 24 H2O + Isoheptadecanoyllipoteichoic acid (n=24), linked, D-alanine substituted + 24 Diphosphate in the cytosol. Isoheptadecanoyl-lipoteichoic acid synthesis n=24 unlinked D-alanine substituted, encoded by WUM_RS08245.
- Isoheptadecanoyllipoteichoic acid (n=24), linked, unsubstituted + 24 UDP-N-acetyl-alpha-D-glucosamine(2-) ⇌ 24 H+ + Isoheptadecanoyllipoteichoic acid (n=24), linked, N-acetyl-D-glucosamine + 24 UDP in the cytosol. isoheptadecanoyl-lipoteichoic acid synthesis (n=24), linked, N-acetylglucosamine substituted (EC 2.7.8.-), encoded by WUM_RS07425.
- 1,2-Diisopentadecanoyl-sn-glycerol + UDPglucose ⇌ H+ + Monoglucosyl-1,2 diisopentadecanoylglycerol + UDP in the cytosol. isopentadecanoyl-UDP-glucosyltransferase (monoglucosyl), encoded by WUM_RS08645.
- Monoglucosyl-1,2 diisopentadecanoylglycerol + UDPglucose ⇌ Diglucosyl-1,2 diisopentadecanoylglycerol + H+ + UDP in the cytosol. isopentadecanoyl-UDP-glucosyltransferase (diglucosyl), encoded by WUM_RS08645.
- 1,2-Diisotetradecanoyl-sn-glycerol + UDPglucose ⇌ H+ + Monoglucosyl-1,2 diisotetradecanoylglycerol + UDP in the cytosol. isotetradecanoyl-UDP-glucosyltransferase (monoglucosyl), encoded by WUM_RS08645.
- Monoglucosyl-1,2 diisotetradecanoylglycerol + UDPglucose ⇌ Diglucosyl-1,2 diisotetradecanoylglycerol + H+ + UDP in the cytosol. isotetradecanoyl-UDP-glucosyltransferase (diglucosyl), encoded by WUM_RS08645.
- 1,2-Diisohexadecanoyl-sn-glycerol + UDPglucose ⇌ H+ + Monoglucosyl-1,2 diisohexadecanoylglycerol + UDP in the cytosol. isohexadecanoyl-UDP-glucosyltransferase (monoglucosyl), encoded by WUM_RS08645.
- Monoglucosyl-1,2 diisohexadecanoylglycerol + UDPglucose ⇌ Diglucosyl-1,2 diisohexadecanoylglycerol + H+ + UDP in the cytosol. isohexadecanoyl-UDP-glucosyltransferase (diglucosyl), encoded by WUM_RS08645.
- 1,2-Diacyl-sn-glycerol (ditetradecanoyl, n-C14:0) + UDPglucose ⇌ H+ + Monoglucosyl-1,2 dimyristoylglycerol + UDP in the cytosol. Myristoyl-UDP-glucosyltransferase monoglucosyl, encoded by WUM_RS08645.
- Monoglucosyl-1,2 dimyristoylglycerol + UDPglucose ⇌ Diglucosyl-1,2 dimyristoylglycerol + H+ + UDP in the cytosol. Myristoyl-UDP-glucosyltransferase diglucosyl, encoded by WUM_RS08645.
- D-Glucosamine 1-phosphate ⇌ D-Glucosamine 6-phosphate in the cytosol. phosphoglucosamine mutase (EC 5.4.2.10), encoded by 1169256.3.2098_3.peg or 1169256.3.2425_3.peg.
- 1,2-Diacyl-sn-glycerol (dihexadecanoyl, n-C16:0) + UDPglucose ⇌ H+ + Monoglucosyl-1,2 dipalmitoylglycerol + UDP in the cytosol. Palmitoyl-UDP-glucosyltransferase monoglucosyl, encoded by WUM_RS08645.
- Monoglucosyl-1,2 dipalmitoylglycerol + UDPglucose ⇌ Diglucosyl-1,2 dipalmitoylglycerol + H+ + UDP in the cytosol. Palmitoyl-UDP-glucosyltransferase diglucosyl, encoded by WUM_RS08645.
- Glycerol 3-phosphate + Stearoyl-CoA (n-C18:0CoA) → 1-octadecanoyl-sn-glycerol 3-phosphate + CoA in the cytosol. Stearoyl-glycerol-3-phosphate O-acyltransferase, encoded by WUM_RS10305 and WUM_RS09680.
- 1,2-Diacyl-sn-glycerol (dioctadecanoyl, n-C18:0) + UDPglucose → H+ + Monoglucosyl-1,2 distearoylglycerol + UDP in the cytosol. Stearoyl-UDP-glucosyltransferase monoglucosyl, encoded by WUM_RS08645.
- Monoglucosyl-1,2 distearoylglycerol + UDPglucose → Diglucosyl-1,2 distearoylglycerol + H+ + UDP in the cytosol. Stearoyl-UDP-glucosyltransferase diglucosyl, encoded by WUM_RS08645.
- 24 CDPglycerol + Diglucosyl-1,2 distearoylglycerol ⇌ 24 CMP + 24 H+ + Stearoyllipoteichoic acid (n=24), linked, unsubstituted in the cytosol. stearoyl-lipoteichoic acid synthesis (n=24), linked, unsubstituted (EC 2.7.8.12), no gene assigned.
- Stearoyllipoteichoic acid (n=24), linked, unsubstituted + 24 UDPglucose ⇌ 24 H+ + Stearoyllipoteichoic acid (n=24), linked, glucose substituted + 24 UDP in the cytosol. Stearoyl-lipoteichoic acsd synthesis n=24 linked glucose substituted, encoded by WUM_RS06530 or WUM_RS06525 or WUM_RS17920.
- 24 D-alanine + 24 ATP + Stearoyllipoteichoic acid (n=24), linked, unsubstituted → 24 AMP + 24 H2O + 24 Diphosphate + Stearoyllipoteichoic acid (n=24), linked, D-alanine substituted in the cytosol. Stearoyl-lipoteichoic acid synthesis n=24 unlinked D-alanine substituted, encoded by WUM_RS08245.
- Stearoyllipoteichoic acid (n=24), linked, unsubstituted + 24 UDP-N-acetyl-alpha-D-glucosamine(2-) ⇌ 24 H+ + Stearoyllipoteichoic acid (n=24), linked, N-acetyl-D-glucosamine + 24 UDP in the cytosol. stearoyl-lipoteichoic acid synthesis (n=24), linked, N-acetylglucosamine substituted (EC 2.7.8.-), encoded by WUM_RS07425.
- Glycerol 3-phosphate + Tetradecanoyl-CoA (n-C14:0CoA) ⇌ 1-tetradecanoyl-sn-glycerol 3-phosphate + CoA in the cytosol. Tetradecanoyl-CoA(myristoyl)-glycerol-3-phosphate O-acyltransferase, encoded by WUM_RS10305 and WUM_RS09680.
- 24 CDPglycerol + Diglucosyl-1,2 dianteisoheptadecanoylglycerol ⇌ Anteisoheptadecanoyllipoteichoic acid (n=24), linked, unsubstituted + 24 CMP + 24 H+ in the cytosol. anteisoheptadecanoyl-lipoteichoic acid synthesis (n=24), linked, unsubstituted (EC 2.7.8.12), no gene assigned.
- Anteisoheptadecanoyllipoteichoic acid (n=24), linked, unsubstituted + 24 UDPglucose ⇌ Anteisoheptadecanoyllipoteichoic acid (n=24), linked, glucose substituted + 24 H+ + 24 UDP in the cytosol. Anteisoheptadecanoyl-lipoteichoic acid synthesis n=24 linked glucose substituted, encoded by WUM_RS17920 or WUM_RS06525 or WUM_RS06530.
- Anteisoheptadecanoyllipoteichoic acid (n=24), linked, unsubstituted + 24 D-alanine + 24 ATP → Anteisoheptadecanoyllipoteichoic acid (n=24), linked, D-alanine substituted + 24 AMP + 24 H2O + 24 Diphosphate in the cytosol. Anteisoheptadecanoyl-lipoteichoic acid synthesis n=24 unlinked D-alanine substituted, encoded by WUM_RS08245.
- Anteisoheptadecanoyllipoteichoic acid (n=24), linked, unsubstituted + 24 UDP-N-acetyl-alpha-D-glucosamine(2-) ⇌ Anteisoheptadecanoyllipoteichoic acid (n=24), linked, N-acetyl-D-glucosamine + 24 H+ + 24 UDP in the cytosol. anteisoheptadecanoyl-lipoteichoic acid synthesis (n=24), linked, N-acetylglucosamine substituted (EC 2.7.8.-), encoded by WUM_RS07425.
- Myristoyllipoteichoic acid (n=24), linked, unsubstituted + 24 UDPglucose ⇌ 24 H+ + Myristoyllipoteichoic acid (n=24), linked, glucose substituted + 24 UDP in the cytosol. Myristoyl-lipoteichoic acid synthesis n=24 linked glucose substituted, encoded by WUM_RS06530 or WUM_RS06525 or WUM_RS17920.
- Palmitoyllipoteichoic acid (n=24), linked, unsubstituted + 24 UDPglucose ⇌ 24 H+ + Palmitoyllipoteichoic acid (n=24), linked, glucose substituted + 24 UDP in the cytosol. Palmitoyl-lipoteichoic acid synthesis n=24 linked glucose substituted, encoded by WUM_RS06530 or WUM_RS06525 or WUM_RS17920.
- Anteisopentadecanoyllipoteichoic acid (n=24), linked, unsubstituted + 24 UDPglucose ⇌ Anteisopentadecanoyllipoteichoic acid (n=24), linked, glucose substituted + 24 H+ + 24 UDP in the cytosol. Anteisopentadecanoyl-lipoteichoic acid synthesis n=24 linked glucose substituted, encoded by WUM_RS06530 or WUM_RS06525 or WUM_RS17920.
- Isotetradecanoyllipoteichoic acid (n=24), linked, unsubstituted + 24 UDPglucose ⇌ 24 H+ + Isotetradecanoyllipoteichoic acid (n=24), linked, glucose substituted + 24 UDP in the cytosol. Isotetradecanoyl-lipoteichoic acid synthesis n=24 linked glucose substituted, encoded by WUM_RS06530 or WUM_RS06525 or WUM_RS17920.
- Isopentadecanoyllipoteichoic acid (n=24), linked, unsubstituted + 24 UDPglucose ⇌ 24 H+ + Isopentadecanoyllipoteichoic acid (n=24), linked, glucose substituted + 24 UDP in the cytosol. Isopentadecanoyl-lipoteichoic acid synthesis n=24 linked glucose substituted, encoded by WUM_RS06530 or WUM_RS17920 or WUM_RS06525.
- Isohexadecanoyllipoteichoic acid (n=24), linked, unsubstituted + 24 UDPglucose ⇌ 24 H+ + Isohexadecanoyllipoteichoic acid (n=24), linked, glucose substituted + 24 UDP in the cytosol. Isohexadecanoyl-lipoteichoic acid synthesis n=24 linked glucose substituted, encoded by WUM_RS06525 or WUM_RS17920 or WUM_RS06530.
- 24 D-alanine + 24 ATP + Myristoyllipoteichoic acid (n=24), linked, unsubstituted → 24 AMP + 24 H2O + Myristoyllipoteichoic acid (n=24), linked, D-alanine substituted + 24 Diphosphate in the cytosol. Myristoyl-lipoteichoic acid synthesis n=24 unlinked D-alanine substituted, encoded by WUM_RS08245.
- 24 D-alanine + 24 ATP + Palmitoyllipoteichoic acid (n=24), linked, unsubstituted → 24 AMP + 24 H2O + Palmitoyllipoteichoic acid (n=24), linked, D-alanine substituted + 24 Diphosphate in the cytosol. Palmitoyl-lipoteichoic acid synthesis n=24 unlinked D-alanine substituted, encoded by WUM_RS08245.
- Anteisopentadecanoyllipoteichoic acid (n=24), linked, unsubstituted + 24 D-alanine + 24 ATP → Anteisopentadecanoyllipoteichoic acid (n=24), linked, D-alanine substituted + 24 AMP + 24 H2O + 24 Diphosphate in the cytosol. Anteisopentadecanoyl-lipoteichoic acid synthesis n=24 unlinked D-alanine substituted, encoded by WUM_RS08245.
- 24 D-alanine + 24 ATP + Isotetradecanoyllipoteichoic acid (n=24), linked, unsubstituted → 24 AMP + 24 H2O + Isotetradecanoyllipoteichoic acid (n=24), linked, D-alanine substituted + 24 Diphosphate in the cytosol. Isotetradecanoyl-lipoteichoic acid synthesis n=24 unlinked D-alanine substituted, encoded by WUM_RS08245.
- 24 D-alanine + 24 ATP + Isopentadecanoyllipoteichoic acid (n=24), linked, unsubstituted → 24 AMP + 24 H2O + Isopentadecanoyllipoteichoic acid (n=24), linked, D-alanine substituted + 24 Diphosphate in the cytosol. Isopentadecanoyl-lipoteichoic acid synthesis n=24 unlinked D-alanine substituted, encoded by WUM_RS08245.
- 24 D-alanine + 24 ATP + Isohexadecanoyllipoteichoic acid (n=24), linked, unsubstituted → 24 AMP + 24 H2O + Isohexadecanoyllipoteichoic acid (n=24), linked, D-alanine substituted + 24 Diphosphate in the cytosol. Isohexadecanoyl-lipoteichoic acid synthesis n=24 unlinked D-alanine substituted, encoded by WUM_RS08245.
- Myristoyllipoteichoic acid (n=24), linked, unsubstituted + 24 UDP-N-acetyl-alpha-D-glucosamine(2-) ⇌ 24 H+ + Myristoyllipoteichoic acid (n=24), linked, N-acetyl-D-glucosamine + 24 UDP in the cytosol. myristoyl-lipoteichoic acid synthesis (n=24), linked, N-acetylglucosamine substituted (EC 2.7.8.-), encoded by WUM_RS07425.
- Palmitoyllipoteichoic acid (n=24), linked, unsubstituted + 24 UDP-N-acetyl-alpha-D-glucosamine(2-) ⇌ 24 H+ + Palmitoyllipoteichoic acid (n=24), linked, N-acetyl-D-glucosamine + 24 UDP in the cytosol. palmitoyl-lipoteichoic acid synthesis (n=24), linked, N-acetylglucosamine substituted (EC 2.7.8.-), encoded by WUM_RS07425.
- Anteisopentadecanoyllipoteichoic acid (n=24), linked, unsubstituted + 24 UDP-N-acetyl-alpha-D-glucosamine(2-) ⇌ Anteisopentadecanoyllipoteichoic acid (n=24), linked, N-acetyl-D-glucosamine + 24 H+ + 24 UDP in the cytosol. anteisopentadecanoyl-lipoteichoic acid synthesis (n=24), linked, N-acetylglucosamine substituted (EC 2.7.8.-), encoded by WUM_RS07425.
- Isotetradecanoyllipoteichoic acid (n=24), linked, unsubstituted + 24 UDP-N-acetyl-alpha-D-glucosamine(2-) ⇌ 24 H+ + Isotetradecanoyllipoteichoic acid (n=24), linked, N-acetyl-D-glucosamine + 24 UDP in the cytosol. isotetradecanoyl-lipoteichoic acid synthesis (n=24), linked, N-acetylglucosamine substituted (EC 2.7.8.-), encoded by WUM_RS07425.
- Isopentadecanoyllipoteichoic acid (n=24), linked, unsubstituted + 24 UDP-N-acetyl-alpha-D-glucosamine(2-) ⇌ 24 H+ + Isopentadecanoyllipoteichoic acid (n=24), linked, N-acetyl-D-glucosamine + 24 UDP in the cytosol. isopentadecanoyl-lipoteichoic acid synthesis (n=24), linked, N-acetylglucosamine substituted (EC 2.7.8.-), encoded by WUM_RS07425.
- Isohexadecanoyllipoteichoic acid (n=24), linked, unsubstituted + 24 UDP-N-acetyl-alpha-D-glucosamine(2-) ⇌ 24 H+ + Isohexadecanoyllipoteichoic acid (n=24), linked, N-acetyl-D-glucosamine + 24 UDP in the cytosol. isohexadecanoyl-lipoteichoic acid synthesis (n=24), linked, N-acetylglucosamine substituted (EC 2.7.8.-), encoded by WUM_RS07425.
- H+ + NADPH + UDP-N-acetyl-3-O-(1-carboxyvinyl)-D-glucosamine → NADP+ + UDP-N-acetylmuramate in the cytosol. UDP-N-acetylenolpyruvoylglucosamine reductase (EC 1.1.1.158), encoded by WUM_RS07380.
- L-alanine + ATP + UDP-N-acetylmuramate → ADP + H+ + phosphate + UDP-N-acetylmuramoyl-L-alanine in the cytosol. UDP-N-acetylmuramoyl-L-alanine synthetase (EC 6.3.2.8), encoded by WUM_RS12505.
- ATP + D-Glutamate + UDP-N-acetylmuramoyl-L-alanine → ADP + H+ + phosphate + UDP-N-acetylmuramoyl-L-alanyl-D-glutamate in the cytosol. UDP-N-acetylmuramoyl-L-alanyl-D-glutamate synthetase (EC 6.3.2.9), encoded by WUM_RS09455.
- meso-2,6-Diaminoheptanedioate + ATP + UDP-N-acetylmuramoyl-L-alanyl-D-glutamate → ADP + H+ + phosphate + UDP-N-acetylmuramoyl-L-alanyl-D-gamma-glutamyl-meso-2,6-diaminopimelate in the cytosol. UDP-N-acetylmuramoyl-L-alanyl-D-glutamyl-meso-2,6-diaminopimelate synthetase (EC 6.3.2.13), no gene assigned.
- D-Alanyl-D-alanine + ATP + UDP-N-acetylmuramoyl-L-alanyl-D-gamma-glutamyl-meso-2,6-diaminopimelate → ADP + H+ + phosphate + UDP-N-acetylmuramoyl-L-alanyl-D-glutamyl-meso-2,6-diaminopimeloyl-D-alanyl-D-alanine in the cytosol. UDP-N-acetylmuramoyl-L-alanyl-D-glutamyl-meso-2,6-diaminopimeloyl-D-alanyl-D-alanine synthetase (EC 6.3.2.15), no gene assigned.
- Farnesyl diphosphate + 8 Isopentenyl diphosphate → 8 Diphosphate + Undecaprenyl diphosphate in the cytosol. Undecaprenyl diphosphate synthase (EC 2.5.1.31), encoded by WUM_RS09840.
- 2-Octaprenyl-6-methoxy-1,4-benzoquinone + S-Adenosyl-L-methionine → 2-Octaprenyl-3-methyl-6-methoxy-1,4-benzoquinone + S-Adenosyl-L-homocysteine + H+ in the cytosol. URFGTT (EC 2.1.1.-), encoded by 1169256.3.1365_13.peg or 1169256.3.213_13.peg.